AGORA2 Streptococcus agalactiae CCUG 29376, a genome-scale metabolic model of Streptococcus agalactiae CCUG 29376: subsystems with one or two reactions

- 2-Hydroxymuconate <-> 4-Oxalocrotonate in the cytosol. 4-oxalocrotonate tautomerase (EC 5.3.2.6), encoded by SAG0055_RS118305.
- 2-Carboxy-2,5-dihydro-5-oxofuran-2-acetate + H+ -> 5-Oxo-4,5-dihydrofuran-2-acetate + CO2 in the cytosol. 4-carboxymuconolactone decarboxylase (EC 4.1.1.44), encoded by QOR44_RS02390 [WP_000660666.1] or SAG0055_RS119840.
Subsystem: Benzoate degradation

- ATP + Dimethylallyl diphosphate + H+ <-> Isopentenyladenosine-5-triphosphate + Diphosphate in the cytosol. 2-Isopentenyl-diphosphate:ATP delta2-isopentenyltransferase, encoded by SAG0055_RS118480 or folP [WP_000690157.1].
- ADP + Dimethylallyl diphosphate + H+ <-> Isopnetenyladenosine-5-diphosphate + Diphosphate in the cytosol. 2-Isopentenyl-diphosphate:ADP delta2-isopentenyltransferase, encoded by SAG0055_RS118480 or folP [WP_000690157.1].
Subsystem: Zeatin biosynthesis

- (Hydroxymethylphenyl)succinyl-CoA + NAD+ <-> Benzoylsuccinyl-CoA + H+ + NADH in the cytosol. (3S)-3-Hydroxyacyl-CoA:NAD+ oxidoreductase, encoded by SAG0055_RS114055.
- 4-Methylmuconolactone <-> 3-Methylmuconolactone in the cytosol. 4-Carboxymethyl-4-methylbut-2-en-1,4-olide methylmutase, encoded by WP_001182531.1.
Subsystem: Toluene degradation

- 3-hydroxypropanoyl-CoA(4-) <-> H2O + acryloyl-CoA(4-) in the cytosol. 3-Hydroxypropionyl-CoA hydro-lyase, encoded by WP_000667365.1.
Subsystem: Carbon fixation pathways in prokaryotes

- CMP-N-acetyl-beta-neuraminate(2-) + alpha-N-acetylneuraminosyl-(2->3)-beta-D-galactosyl-(1->4)-beta-D-glucosylceramide(1-) <-> CMP + GD3 + H+ in the cytosol. CMP-N-acetylneuraminate:alpha-N-acetylneuraminyl-2,3-beta-D-galactoside alpha-2,8-N-acetylneuraminyltransferase, encoded by SAG0055_RS116870.
- alpha-N-Acetylneuraminyl-2,3-beta-D-galactosyl-R + CMP-N-acetyl-beta-neuraminate(2-) <-> alpha-N-Acetylneuraminyl-2,8-alpha-N-acetylneuraminyl-2,3-beta-D- galactosyl-R + CMP + H+ in the cytosol. CMP-N-acetylneuraminate:alpha-N-acetylneuraminyl-2,3-beta-D-galactoside alpha-2,8-N-acetylneuraminyltransferase, encoded by SAG0055_RS116870.
Subsystem: N-glycan degradation

- L-ascorbate-6-phosphate + H2O -> 3-keto-L-gulonate-6-phosphate + H+ in the cytosol. L-ascorbate 6-phosphate lactonase (EC 3.1.1.-), encoded by SAG0055_RS113390.
- D-Galactarate -> 5-Dehydro-4-deoxy-D-glucarate + H2O in the cytosol. galactarate dehydratase (EC 4.2.1.42), encoded by SAG0055_RS114825 or WP_000134281.1 or SAG0055_RS121235.
Subsystem: Ascorbate and aldarate metabolism

- Holocarboxylase (biotin covalent bound to Lys residue of apoC) + ATP + Bicarbonate -> ADP + Carboxybiotin-carboxyl-carrier protein + H+ + phosphate in the cytosol. biotin-carboxyl-carrier-protein:carbon-dioxide ligase (ADP-forming), encoded by (SAG0055_RS119555 and SAG0055_RS111600 and SAG0055_RS111590 and unknown gene) or WP_001084008.1.
- S-Adenosyl-L-methionine + Dethiobiotin + Sulfur -> Biotin + 5-Deoxyadenosine + H+ + L-methionine in the cytosol. Biotin synthase (EC 2.8.1.6), encoded by 1105255.3.1132.peg.
Subsystem: Biotin metabolism

- Biuret + H2O <-> Allophanate + Ammonium in the cytosol. biuret amidohydrolase, encoded by WP_000594935.1 or SAG0055_RS112960 or SAG0055_RS121650 or def [WP_001272875.1].
- Biuret + H2O + H+ <-> CO2 + Ammonium + Urea in the cytosol. Biuret amidohydrolase, encoded by WP_000594935.1 or def [WP_001272875.1] or SAG0055_RS121650 or SAG0055_RS112960.
Subsystem: Atrazine degradation

- (3S)-Citryl-CoA <-> Acetyl-CoA + H+ + Oxaloacetate in the cytosol. (3S)-citryl-CoA oxaloacetate-lyase (acetyl-CoA-forming), encoded by SAG0055_RS122060 or WP_000134312.1.
- 2-Oxobutanoate + CO2 <-> H+ + Methyloxaloacetate in the cytosol. methyloxaloacetate carboxy-lyase (2-oxobutanoate-forming), encoded by SAG0055_RS121695 or WP_000348826.1.
Subsystem: C5-branched dibasic acid metabolism

- 25(S)-trihydroxycoprostanoyl-CoA + NAD+ <-> 3a,7a-Dihydroxy-5b-24-oxocholestanoyl-CoA + H+ + NADH in the cytosol. 3alpha,7alpha,24-trihydroxy-5beta-cholestanoyl-CoA oxidoreductase (NAD), encoded by SAG0055_RS114055.
Subsystem: Steroid metabolism

- L-Glutamyl-tRNA(Glu) + H+ + NADPH -> L-Glutamate 1-semialdehyde + NADP+ + tRNA (Glu) in the cytosol. glutamyl-tRNA reductase (EC 1.2.1.70), no gene assigned.
- ATP + L-glutamate + tRNA (Glu) -> AMP + L-Glutamyl-tRNA(Glu) + Diphosphate in the cytosol. Glutamyl-tRNA synthetase (EC 6.1.1.17), encoded by SAG0055_RS114515.
Subsystem: tRNA Charging

- H2O + sphingomyelin betaine -> choline phosphate(1-) + N-acylsphingosine + H+ in the cytosol. Sphingomyelin Phosphodiesterase (EC 3.1.4.12), encoded by SAG0055_RS112770 or WP_000033928.1.
Subsystem: Sphingolipid metabolism

- 3a,7a-Dihydroxy-5b-24-oxocholestanoyl-CoA + CoA -> chenodeoxycholoyl coenzyme a + Propanoyl-CoA in the cytosol. Propanoyl Coenzyme A C-Acyltransferase cytosolic, encoded by WP_000136503.1.
- NAD+ + 5beta-cholestane-3alpha,7alpha,26-triol <-> H+ + NADH + 3alpha,7alpha-dihydroxy-5beta-cholestan-26-al in the cytosol. Alcohol Dehydrogenase Bile Acid Biosynthesis, encoded by SAG0055_RS115145 or QOR44_RS07990 [WP_001200719.1] or SAG0055_RS115150.
Subsystem: Bile acid synthesis

- H2O + Isochorismate -> 2,3-Dihydro-2,3-dihydroxybenzoate + Pyruvate in the cytosol. isochorismatase (EC 3.3.2.1), encoded by WP_000128173.1 or WP_000158740.1 or SAG0055_RS114120.
Subsystem: Biosynthesis of siderophore group nonribosomal peptides

- CTP + 3-Deoxy-D-manno-2-octulosonate -> CMP-3-deoxy-D-manno-octulosonate + Diphosphate in the cytosol. 3-deoxy-manno-octulosonate cytidylyltransferase (EC 2.7.7.38), encoded by WP_000664683.1 or SAG0055_RS112910.
- dTDP-4-dehydro-6-deoxy-L-mannose(2-) + H+ + NADPH <-> dTDP-L-rhamnose + NADP+ in the cytosol. dTDP-4-dehydrorhamnose reductase, reversible (EC 1.1.1.133), encoded by SAG0055_RS121195 or SAG0055_RS121195.
Subsystem: Lipopolysaccharide biosynthesis

- Protein serine <-> [Protein]-D-serine in the cytosol. [Protein]-L-serine epimerase, encoded by SAG0055_RS114395 or WP_000378349.1.
- ATP + Protein histidine -> ADP + H+ + Protein N-pros-phosphohistidine in the cytosol. ATP:protein-L-histidine N(pi)-phosphotransferase, encoded by WP_000047534.1 or SAG0055_RS112150.
Subsystem: Histone phosphorylation

- cis-2-Methyl-5-isopropylhexa-2,5-dienal + H2O + NAD+ <-> cis-2-Methyl-5-isopropylhexa-2,5-dienoic acid + 2 H+ + NADH in the cytosol. cis-2-Methyl-5-isopropylhexa-2,5-dienal dehydrogenase, encoded by SAG0055_RS118185 or WP_000542450.1.
- H2O + NAD+ + trans-2-Methyl-5-isopropylhexa-2,5-dienal <-> 2 H+ + NADH + trans-2-Methyl-5-isopropylhexa-2,5-dienoic acid in the cytosol. trans-2-Methyl-5-isopropylhexa-2,5-dienal dehydrogenase, encoded by WP_000542450.1 or SAG0055_RS118185.
Subsystem: Limonene and pinene degradation

- H2O + N-Methyl-2-oxoglutaramate <-> 2-Oxoglutarate + methylammonium in the cytosol. N-Methyl-2-oxoglutaramate methylamidohydrolase, encoded by WP_000392202.1 or WP_000231326.1 or WP_000824615.1.
Subsystem: Primary amine metabolism

- ITP(3-) + Oxaloacetate -> CO2 + IDP(3-) + Phosphoenolpyruvate in the cytosol. ITP oxaloacetate carboxy lyase adding ITP phosphoenolpyruvate forming, irreversible, encoded by WP_000595814.1 or SAG0055_RS118240.
Subsystem: Citric acid cycle

- H+ + Oxaloacetate -> CO2 + Pyruvate in the cytosol. Oxaloacetate Decarboxylase (EC 1.1.1.38, 1.1.1.40, 4.1.1.-, 4.1.1.3), encoded by WP_000348826.1 or SAG0055_RS121695.
- ATP + D-glycerate -> 3-Phospho-D-glycerate + ADP + H+ in the cytosol. ATP:(R)-Glycerate 3-Phosphotransferase Ec:2.7.1.31, encoded by WP_000869908.1 or SAG0055_RS119730 or SAG0055_RS113140 or SAG0055_RS0111355 or SAG0055_RS118090.
Subsystem: Unassigned

- (Z)-Phenylacetaldehyde oxime <-> Benzyl cyanide + H2O in the cytosol. (Z)-phenylacetaldehyde-oxime hydro-lyase, encoded by SAG0055_RS114000 or WP_017645163.1 or WP_000625941.1.
Subsystem: Cyanoamino acid metabolism

- H2O + Diphosphate -> H+ + 2 phosphate in the cytosol. Inorganic Diphosphatase (EC 3.6.1.1), encoded by SAG0055_RS121330 or QOR44_RS06870 [WP_000036019.1].
Subsystem: Oxidative phosphorylation

- ATP + Lipoate <-> lipoyl-AMP(1-) + Diphosphate in the cytosol. RE1944 (EC 2.3.1.65), encoded by SAG0055_RS118205 or SAG0055_RS119305.
Subsystem: Lipoate metabolism

- H2O + Se-Adenosylselenohomocysteine -> Adenosine + Selenohomocysteine in the cytosol. Se-Adenosylselenohomocysteine Hydrolase (EC 3.3.1.1), encoded by WP_000128173.1 or WP_000158740.1 or SAG0055_RS114120.
- ATP + H+ + selenate -> Adenylylselenate + Diphosphate in the cytosol. Selenate Adenylyltransferase (EC 2.7.7.4), encoded by neuA [WP_000802354.1].
Subsystem: Selenoamino acid metabolism

- 2 H+ + 2 superoxide -> Hydrogen peroxide + O2 in the cytosol. Superoxide Dismutase (EC 1.15.1.1), encoded by SAG0055_RS119755.
- Hydrogen peroxide + Reduced thioredoxin -> 2 H2O + Oxidized thioredoxin in the cytosol. hydrogen peroxide reductase (thioredoxin) (EC 1.11.1.7), encoded by SAG0055_RS113870.
Subsystem: ROS detoxification

- H2O + Hypotaurine + NAD+ <-> H+ + NADH + Taurine in the cytosol. Hypotaurine:NAD+ Oxidoreductase, encoded by WP_000043884.1.
- L-arginine + Taurine <-> Ornithine + Taurocyamine in the cytosol. L-arginine:taurine amidinotransferase, encoded by SAG0055_RS113345 or fsa [WP_000873297.1] or SAG0055_RS119915 or SAG0055_RS113710.
Subsystem: Taurine and hypotaurine metabolism

- ATP + Dephospho-CoA + H+ <-> Adenine + 2-(5-triphosphoribosyl)-3-dephospho-CoA in the cytosol. triphosphoribosyl-dephospho-CoA synthase, encoded by SAG0055_RS114465 or SAG0055_RS121495 or QOR44_RS02145 [WP_000156042.1] or upp [WP_000514490.1].
- H2O + Peptide-L-methionine + Oxidized thioredoxin <-> Peptide-L-methionine (R)-S-oxide + Reduced thioredoxin in the cytosol. Peptide-methionine thioredoxin-disulfide S-oxidoreductase, encoded by SAG0055_RS119200.
Subsystem: Others

- N-[(R)-pantothenoyl]-L-cysteinate + ATP <-> N-((R)-4-Phosphopantothenoyl)-L-cysteine + ADP + H+ in the cytosol. ATP:Pantothenate 4-Phosphotransferase (EC 2.7.1.33), encoded by SAG0055_RS119110.
Subsystem: CoA catabolism